One subsystem of EMBL GEMs Bacteroides barnesiae DSM 18169 JCM 13652, a genome-scale metabolic model of Bacteroides barnesiae DSM 18169 JCM 13652: 39 reactions and 17 genes.
The model file names no subsystems; reactions are grouped by the subsystem or pathway that their identifiers have in BiGG, VMH, KEGG or MetaCyc, so a group may be only a fragment of its pathway.

1. Acetaldehyde reversible transport
   Acetaldehyde [extracellular space] <=> Acetaldehyde [cytosol]
   Genes: none (spontaneous)

2. Acetate reversible transport via proton symport
   Acetate [extracellular space] + H+ [extracellular space] <=> Acetate [cytosol] + H+ [cytosol]

3. Adenine transport in via proton symport
   Adenine [extracellular space] + H+ [extracellular space] => Adenine [cytosol] + H+ [cytosol]
   Genes: C510_RS0112970 [WP_018711726_1]

4. L alanine reversible transport via proton symport
   L-Alanine [extracellular space] + H+ [extracellular space] <=> L-Alanine [cytosol] + H+ [cytosol]
   Genes: C510_RS0106510 [WP_018710535_1] or C510_RS0106985 [WP_018710627_1]

5. Alanine-Sodium symporter
   L-Alanine [extracellular space] + Sodium [extracellular space] => L-Alanine [cytosol] + Sodium [cytosol]
   Genes: C510_RS0106510 [WP_018710535_1]

6. L arganine reversible transport via proton symport
   L-Arginine [extracellular space] + H+ [extracellular space] => L-Arginine [cytosol] + H+ [cytosol]
   Genes: C510_RS0107760 [WP_018710777_1]

7. L-asparate transport via proton symport (3 H)
   L-Aspartate [extracellular space] + 3 H+ [extracellular space] => L-Aspartate [cytosol] + 3 H+ [cytosol]
   Genes: C510_RS0105765 [WP_022340060_1]

8. Choline transport via proton symport
   Choline [extracellular space] + H+ [extracellular space] <=> Choline [cytosol] + H+ [cytosol]

9. CO2 transporter via diffusion
   CO2 [extracellular space] <=> CO2 [cytosol]
   Genes: none (spontaneous)

10. Deoxyadenosine transport in via proton symport
   Deoxyadenosine [extracellular space] + H+ [extracellular space] => Deoxyadenosine [cytosol] + H+ [cytosol]
   Genes: C510_RS0105850 [WP_018710407_1]

11. Deoxycytidine transport in via proton symport
   Deoxycytidine [extracellular space] + H+ [extracellular space] => Deoxycytidine [cytosol] + H+ [cytosol]
   Genes: C510_RS0105850 [WP_018710407_1]

12. Deoxyguanosine transport in via proton symport
   Deoxyguanosine [extracellular space] + H+ [extracellular space] => Deoxyguanosine [cytosol] + H+ [cytosol]
   Genes: C510_RS0105850 [WP_018710407_1]

13. Deoxyinosine transport in via proton symport
   Deoxyinosine [extracellular space] + H+ [extracellular space] => Deoxyinosine [cytosol] + H+ [cytosol]
   Genes: C510_RS0105850 [WP_018710407_1]

14. Deoxyribose transport via ABC system
   ATP [cytosol] + H2O [cytosol] + Deoxyribose [extracellular space] => ADP [cytosol] + H+ [cytosol] + Phosphate [cytosol] + Deoxyribose [cytosol]

15. Deoxyuridine transport in via proton symport
   Deoxyuridine [extracellular space] + H+ [extracellular space] => Deoxyuridine [cytosol] + H+ [cytosol]
   Genes: C510_RS0105850 [WP_018710407_1]

16. Ethanolamine transport via diffusion  extracellular
   Ethanolamine [extracellular space] <=> Ethanolamine [cytosol]

17. L-fucose transport via proton symport
   L-Fucose [extracellular space] + H+ [extracellular space] <=> L-Fucose [cytosol] + H+ [cytosol]
   Genes: C510_RS0106070 [WP_018710449_1]

18. Fumarate transport via proton symport (3 H)
   Fumarate [extracellular space] + 3 H+ [extracellular space] => Fumarate [cytosol] + 3 H+ [cytosol]
   Genes: C510_RS0105765 [WP_022340060_1]

19. D-glucose transport in via proton symport
   D-Glucose [extracellular space] + H+ [extracellular space] => D-Glucose [cytosol] + H+ [cytosol]
   Genes: C510_RS0103615 [WP_022339330_1]

20. Glyceraldehyde facilitated diffusion
   D-Glyceraldehyde [extracellular space] <=> D-Glyceraldehyde [cytosol]

21. Glycolate transport via proton symport, reversible
   Glycolate [extracellular space] + H+ [extracellular space] <=> Glycolate [cytosol] + H+ [cytosol]

22. Glycine reversible transport via proton symport
   Glycine [extracellular space] + H+ [extracellular space] <=> Glycine [cytosol] + H+ [cytosol]
   Genes: C510_RS0106510 [WP_018710535_1]

23. Guanosine transport in via proton symport
   Guanosine [extracellular space] + H+ [extracellular space] => Guanosine [cytosol] + H+ [cytosol]
   Genes: C510_RS0105850 [WP_018710407_1]

24. Guanine reversible transport via proton symport
   Guanine [extracellular space] + H+ [extracellular space] => Guanine [cytosol] + H+ [cytosol]
   Genes: C510_RS0103340 [WP_018709925_1] or C510_RS0112970 [WP_018711726_1]

25. H2O transport via diffusion
   H2O [extracellular space] <=> H2O [cytosol]
   Genes: C510_RS0101975 [WP_018709663_1] (can also be spontaneous)

26. H2St
   Hydrogen sulfide [extracellular space] <=> Hydrogen sulfide [cytosol]
   Genes: none (spontaneous)

27. Hypoxanthine reversible transport via proton symport
   H+ [extracellular space] + Hypoxanthine [extracellular space] => H+ [cytosol] + Hypoxanthine [cytosol]
   Genes: C510_RS0103340 [WP_018709925_1]

28. Potassium reversible transport  via proton symport
   H+ [extracellular space] + Potassium [extracellular space] => H+ [cytosol] + Potassium [cytosol]
   Genes: C510_RS0106495 [WP_018710532_1] or C510_RS0109870 [WP_018711178_1] or C510_RS0100955 [WP_025892128_1]

29. Lactose transport via proton symport
   H+ [extracellular space] + Lactose [extracellular space] <=> H+ [cytosol] + Lactose [cytosol]

30. Malate transport via proton symport (3 H)
   3 H+ [extracellular space] + L-Malate [extracellular space] => 3 H+ [cytosol] + L-Malate [cytosol]
   Genes: C510_RS0105765 [WP_022340060_1]

31. Nicotinic acid transport
   Nicotinate [extracellular space] => Nicotinate [cytosol]

32. Sodium proton antiporter  HNA is 11
   Sodium [cytosol] + H+ [extracellular space] => H+ [cytosol] + Sodium [extracellular space]
   Genes: WP_018711568.1 or C510_RS0100955 [WP_025892128_1] or C510_RS0109850 [WP_025892299_1] or C510_RS0103385 [WP_040365902_1]

33. Ammonia reversible transport
   Ammonium [extracellular space] <=> Ammonium [cytosol]
   Genes: none (spontaneous)

34. O2 transport  diffusion
   O2 [extracellular space] <=> O2 [cytosol]
   Genes: none (spontaneous)

35. Phosphate reversible transport via symport
   H+ [extracellular space] + Phosphate [extracellular space] <=> H+ [cytosol] + Phosphate [cytosol]
   Genes: C510_RS0101220 [WP_018709514_1]

36. Spermidine transport out via proton antiport
   Spermidine [cytosol] + H+ [extracellular space] => H+ [cytosol] + Spermidine [extracellular space]

37. Succintate transport via proton symport (3 H)
   3 H+ [extracellular space] + Succinate [extracellular space] => 3 H+ [cytosol] + Succinate [cytosol]
   Genes: C510_RS0105765 [WP_022340060_1]

38. Uridine transport in via proton symport
   H+ [extracellular space] + Uridine [extracellular space] => H+ [cytosol] + Uridine [cytosol]
   Genes: C510_RS0105850 [WP_018710407_1]

39. Xanthosine transport in via proton symport
   H+ [extracellular space] + Xanthosine [extracellular space] <=> H+ [cytosol] + Xanthosine [cytosol]
   Genes: C510_RS0105850 [WP_018710407_1]

Genes: C510_RS0112970, C510_RS0106510, C510_RS0106985, C510_RS0107760, C510_RS0105765, C510_RS0105850, C510_RS0106070, C510_RS0103615, C510_RS0103340, C510_RS0101975, C510_RS0106495, C510_RS0109870, C510_RS0100955, WP_018711568.1, C510_RS0109850, C510_RS0103385, C510_RS0101220

Subsystem: Transport, extracellular